# Cardiolipin Biosynthesis CL(18:2(9Z,12Z)/16:1(9Z)/18:2(9Z,12Z)/20:2(11Z,14Z)) (SMP0294858, PW300500)

Organism: Mus musculus
Category: Metabolite Pathway / Metabolic
Propagated by homology from PW218792

## Description
Cardiolipin (CL) is an important component of the inner mitochondrial membrane where it constitutes about 20% of the total lipid composition. It is essential for the optimal function of numerous enzymes that are involved in mitochondrial energy metabolism (Wikipedia). Cardiolipin biosynthesis occurs mainly in the mitochondria, but there also exists an alternative synthesis route for CDP-diacylglycerol that takes place in the endoplasmic reticulum. This second route may supplement this pathway. All membrane-localized enzymes are coloured dark green in the image. First, dihydroxyacetone phosphate (or glycerone phosphate) from glycolysis is used by the cytosolic enzyme glycerol-3-phosphate dehydrogenase [NAD(+)] to synthesize sn-glycerol 3-phosphate. Second, the mitochondrial outer membrane enzyme glycerol-3-phosphate acyltransferase esterifies an acyl-group to the sn-1 position of sn-glycerol 3-phosphate to form 1-acyl-sn-glycerol 3-phosphate (lysophosphatidic acid or LPA). Third, the enzyme 1-acyl-sn-glycerol-3-phosphate acyltransferase converts LPA into phosphatidic acid (PA or 1,2-diacyl-sn-glycerol 3-phosphate) by esterifying an acyl-group to the sn-2 position of the glycerol backbone. PA is then transferred to the inner mitochondrial membrane to continue cardiolipin synthesis. Fourth, magnesium-dependent phosphatidate cytidylyltransferase catalyzes the conversion of PA into CDP-diacylglycerol. Fifth, CDP-diacylglycerol--glycerol-3-phosphate 3-phosphatidyltransferase synthesizes phosphatidylglycerophosphate (PGP). Sixth, phosphatidylglycerophosphatase and protein-tyrosine phosphatase dephosphorylates PGP to form phosphatidylglycerol (PG). Last, cardiolipin synthase catalyzes the synthesis of cardiolipin by transferring a phosphatidyl group from a second CDP-diacylglycerol to PG. It requires a divalent metal cation cofactor.

## Proteins
Glycerol-3-phosphate dehydrogenase [NAD(+)], cytoplasmic (Gpd1, P13707); Glycerol-3-phosphate dehydrogenase [NAD(+)], cytoplasmic (Gpd1, Q5DTS5); 1-Acyl-sn-glycerol-3-phosphate acyltransferase epsilon (Agpat5, Q9D1E8); 1-acyl-sn-glycerol-3-phosphate acyltransferase epsilon (Agpat5, Q8CGN6); Phosphatidate cytidylyltransferase 2 (Cds2, Q99L43); Phosphatidate cytidylyltransferase 2 (Cds2, Q6NSU1); CDP-diacylglycerol--glycerol-3-phosphate 3-phosphatidyltransferase, mitochondrial (Pgs1, Q8BHF7); CDP-diacylglycerol--glycerol-3-phosphate 3-phosphatidyltransferase, mitochondrial (Pgs1, Q8R4R7); Phosphatidylglycerophosphatase and protein-tyrosine phosphatase 1 (Ptpmt1, Q66GT5); Phosphatidylglycerophosphatase and protein-tyrosine phosphatase 1 (Ptpmt1, Q9D622); Glycerol-3-phosphate acyltransferase; Cardiolipin synthase

## Genes in the diagram
Gpam, Crls1

## Metabolites
CDP-DG(18:2(9Z,12Z)/16:1(9Z)); Coenzyme A; Cytidine monophosphate; Cytidine triphosphate; Dihydroxyacetone phosphate; Glycerol 3-phosphate; Hydrogen Ion; Linoleoyl-CoA; LysoPA(18:2(9Z,12Z)/0:0); NAD; NADH; PA(18:2(9Z,12Z)/16:1(9Z)); Palmitoleyl-CoA; PG(16:0/16:0); PGP(18:2(9Z,12Z)/16:1(9Z)); Phosphate; Pyrophosphate; Water

## Reactions among these elements
1. Dihydroxyacetone phosphate + NADH => Glycerol 3-phosphate + NAD; catalyst: Glycerol-3-phosphate dehydrogenase [NAD(+)], cytoplasmic (Gpd1)
2. Linoleoyl-CoA + Glycerol 3-phosphate => Coenzyme A + LysoPA(18:2(9Z,12Z)/0:0); catalyst: Glycerol-3-phosphate acyltransferase (Gpam), glycerol-3-phosphate acyltransferase
3. LysoPA(18:2(9Z,12Z)/0:0) + Palmitoleyl-CoA => PA(18:2(9Z,12Z)/16:1(9Z)) + Coenzyme A; catalyst: 1-Acyl-sn-glycerol-3-phosphate acyltransferase epsilon (Agpat5)
4. Cytidine triphosphate + PA(18:2(9Z,12Z)/16:1(9Z)) => Pyrophosphate + CDP-DG(18:2(9Z,12Z)/16:1(9Z)); catalyst: Phosphatidate cytidylyltransferase 2 (Cds2)
5. CDP-DG(18:2(9Z,12Z)/16:1(9Z)) + Glycerol 3-phosphate => PGP(18:2(9Z,12Z)/16:1(9Z)) + Cytidine monophosphate; catalyst: CDP-diacylglycerol--glycerol-3-phosphate 3-phosphatidyltransferase, mitochondrial (Pgs1)

## References
PMID 3027100, PMID 3755721, PMID 3015943, PMID 1721057, PMID 16682971, PMID 16141072